Lactobacillus acidipiscis strain JCM 10692 (Tjmoutinho/Lactobacillus): Fructose and mannose metabolism
Organism: Ligilactobacillus acidipiscis
6 reactions and 7 genes.
The model file names no subsystems; reactions are grouped by the subsystem or pathway that their identifiers have in BiGG, VMH, KEGG or MetaCyc, so a group may be only a fragment of its pathway.

reaction | equation | compartment | EC | gene rule | PMID
rxn02262_c: ATP:6-deoxy-L-galactose 1-phosphotransferase | ATP + L-Fucose ⇌ ADP + H+ + L-Fucose 1-phosphate | cytosol | 2.7.1.52 | 89059_._4_._peg_._2241 | -
rxn00627_c: ATP:D-fructose 1-phosphotransferase | ATP + D-Fructose ⇌ ADP + H+ + D-fructose-1-phosphate | cytosol | 2.7.1.3 | 89059_._4_._peg_._2037 | -
rxn01492_c: ATP:D-fructose-1-phosphate 6-phosphotransferase | ATP + D-fructose-1-phosphate ⇌ ADP + H+ + D-fructose-1,6-bisphosphate | cytosol | 2.7.1.56 | (89059_._4_._peg_._2241 and 89059_._4_._peg_._2499) or 89059_._4_._peg_._2252 | -
rxn01870_c: D-Fructose 1-phosphate D-glyceraldehyde-3-phosphate-lyase | D-fructose-1-phosphate ⇌ Glycerone-phosphate + D-Glyceraldehyde | cytosol | 4.1.2.13 | 89059_._4_._peg_._2150 | -
rxn01621_c: L-Rhamnulose-1-phosphate lactaldehyde-lyase | L-Rhamnulose 1-phosphate ⇌ Glycerone-phosphate + L-Lactaldehyde | cytosol | 4.1.2.19 | 89059_._4_._peg_._1248 | -
rxn01329_c: D-Mannose 6-phosphate 1,6-phosphomutase | D-mannose-6-phosphate ⇌ D-Mannose1-phosphate | cytosol | 5.4.2.8 | 89059_._4_._peg_._12 | -

Genes: 89059_._4_._peg_._2241, 89059_._4_._peg_._2499, 89059_._4_._peg_._2252, 89059_._4_._peg_._2037, 89059_._4_._peg_._2150, 89059_._4_._peg_._1248, 89059_._4_._peg_._12